Pyrimidine synthesis in Clostridium botulinum Bf
Subsystem of AGORA 1.03 Clostridium botulinum Bf, a genome-scale metabolic model of Clostridium botulinum Bf. It holds 24 reactions and 19 genes.

1. Carbamoyl-Phosphate Synthase (Glutamine-Hydrolysing) (CBPS), EC 6.3.5.5
   2 ATP + L-glutamine + Water + Bicarbonate -> 2 ADP + Carbamoyl phosphate + L-glutamate(1-) + 2 proton + hydrogenphosphate  (cytosol)
   Genes: g.1519.peg.170

2. aspartate carbamoyltransferase (ASPCT), EC 2.1.3.2
   L-aspartate(1-) + Carbamoyl phosphate -> N-Carbamoyl-L-aspartate + proton + hydrogenphosphate  (cytosol)
   Genes: 445336.4.peg.2287

3. Dihydroorotase (DHORTS), EC 3.5.2.3
   (S)-dihydroorotate + Water <-> N-Carbamoyl-L-aspartate + proton  (cytosol)
   Genes: 445336.4.peg.2285 or 445336.4.peg.2765

4. CTP Synthase (Glutamine) (CTPS2), EC 6.3.4.2
   ATP + L-glutamine + Water + UTP -> ADP + CTP + L-glutamate(1-) + 2 proton + hydrogenphosphate  (cytosol)
   Genes: 445336.4.peg.1021

5. dihydoorotic acid dehydrogenase (quinone8) (DHORD2)
   (S)-dihydroorotate + Ubiquinone-8 -> Orotate + Ubiquinol-8  (cytosol)
   Genes: 445336.4.peg.2282 or 445336.4.peg.2283 or 445336.4.peg.3521

6. Orotidine-5-phosphate pyrophosphate phosphoribosyltransferase (OROTPT)
   Orotate + 5-Phospho-alpha-D-ribose 1-diphosphate -> Orotidine 5-phosphate + Diphosphate  (cytosol)
   Genes: 445336.4.peg.2281

7. Orotidine-5-Phosphate Decarboxylase (OMPDC), EC 4.1.1.23
   proton + Orotidine 5-phosphate -> carbon dioxide + UMP  (cytosol)
   Genes: 445336.4.peg.2284

8. dihydroorotic acid (menaquinone-8) (DHORD5)
   (S)-dihydroorotate + Menaquinone 8 -> Menaquinol 8 + Orotate  (cytosol)
   Genes: 445336.4.peg.2282 or 445336.4.peg.2283 or 445336.4.peg.3521

9. thymidine kinase GTPThymidine (TMDK2)
   GTP + Thymidine -> dTMP + GDP + proton  (cytosol)

10. Uridine Kinase (ATP:Uridine) (URIK1), EC 2.7.1.213, 2.7.1.48
   ATP + Uridine -> ADP + proton + UMP  (cytosol)
   Genes: ((g.1519.peg.158)) or ((g.1519.peg.3564))

11. cytidine kinase (dCTP:Cytidine) (URIK10)
   Cytidine + dCTP -> CMP + dCDP + proton  (cytosol)
   Genes: g.1519.peg.158

12. cytidine kinase (dUTP:Cytidine) (URIK11)
   Cytidine + dUTP -> CMP + dUDP + proton  (cytosol)
   Genes: g.1519.peg.158

13. cytidine kinase (dATP:Cytidine) (URIK12)
   Cytidine + dATP -> CMP + dADP + proton  (cytosol)
   Genes: g.1519.peg.158

14. cytidine kinase (dGTP:Cytidine) (URIK13)
   Cytidine + dGTP -> CMP + dGDP + proton  (cytosol)
   Genes: g.1519.peg.158

15. cytidine kinase (dTTP:Cytidine) (URIK14)
   Cytidine + dTTP -> CMP + dTDP + proton  (cytosol)
   Genes: g.1519.peg.158

16. uridine kinase (GTP:Uridine) (URIK2), EC 2.7.1.48
   GTP + Uridine -> GDP + proton + UMP  (cytosol)
   Genes: ((g.1519.peg.158)) or ((g.1519.peg.3564))

17. Urik3 (URIK3), EC 2.7.1.48
   ITP(3-) + Uridine -> proton + IDP(3-) + UMP  (cytosol)
   Genes: ((g.1519.peg.158)) or ((g.1519.peg.3564))

18. uridine kinase (UTP:Uridine) (URIK4)
   Uridine + UTP -> proton + UDP + UMP  (cytosol)
   Genes: g.1519.peg.158

19. uridine kinase (dCTP:Uridine) (URIK5)
   dCTP + Uridine -> dCDP + proton + UMP  (cytosol)
   Genes: g.1519.peg.158

20. uridine kinase (dUTP:Uridine) (URIK6)
   dUTP + Uridine -> dUDP + proton + UMP  (cytosol)
   Genes: g.1519.peg.158

21. uridine kinase (dATP:Uridine) (URIK7)
   dATP + Uridine -> dADP + proton + UMP  (cytosol)
   Genes: g.1519.peg.158

22. uridine kinase (dGTP:Uridine) (URIK8)
   dGTP + Uridine -> dGDP + proton + UMP  (cytosol)
   Genes: g.1519.peg.158

23. uridine kinase (dTTP:Uridine) (URIK9)
   dTTP + Uridine -> dTDP + proton + UMP  (cytosol)
   Genes: g.1519.peg.158

24. yUMP synthetase (YUMPS)
   alpha-D-Ribose 5-phosphate + uracil <-> Water + Pseudouridine 5-phosphate  (cytosol)
   Genes: ((g.1519.peg.2440) and (g.1519.peg.3582 or g.1519.peg.2711)) or ((g.1519.peg.1247) and (g.1519.peg.188) and (g.1519.peg.394) and (g.1519.peg.2957))